A KEGG organism pathway
Organism: Sphingobium sp. AntQ-1 (Prokaryotes > Bacteria > Alphaproteobacteria > Sphingobium)
Derived from the reference map by orthology, which does not show that the pathway is active here.
Only part of this genome's gene assignments is listed here.

## Reaction sequence 1
Step 1: Acetyl-CoA <=> Acetyl phosphate. Acetyl-CoA + Orthophosphate <=> CoA + Acetyl phosphate (R00230, EC 2.3.1.8). Catalysed by phosphate acetyltransferase: sphantq_00577.
Step 2: Acetyl phosphate <=> Acetate. ATP + Acetate <=> ADP + Acetyl phosphate (R00315, EC 2.7.2.1). Catalysed by acetate kinase: ackA_1 (sphantq_00578), ackA_2 (sphantq_04207).

## Reaction sequence 2 (genes listed for only part of it)
Step 1: Acetyl-CoA => Pyruvate. 2 Reduced ferredoxin + Acetyl-CoA + CO2 + 2 H+ <=> 2 Oxidized ferredoxin + Pyruvate + CoA (R01196, EC 1.2.7.1). Catalysed by pyruvate-ferredoxin/flavodoxin oxidoreductase: nifJ (sphantq_00526). Alternatively: Pyruvate + CoA + Oxidized flavodoxin <=> Acetyl-CoA + CO2 + Reduced flavodoxin (R10866, EC 1.2.8.1). Catalysed by pyruvate-ferredoxin/flavodoxin oxidoreductase: nifJ.
Step 2: Pyruvate => Phosphoenolpyruvate. ATP + Pyruvate + H2O <=> AMP + Phosphoenolpyruvate + Orthophosphate (R00199, EC 2.7.9.2). Catalysed by pyruvate, water dikinase: ppsA (sphantq_00487). Alternatively: ATP + Pyruvate + Orthophosphate <=> AMP + Phosphoenolpyruvate + Diphosphate (R00206, EC 2.7.9.1). Catalysed by pyruvate, orthophosphate dikinase: ppdK (sphantq_00124).
Step 3: Phosphoenolpyruvate => Oxaloacetate. Orthophosphate + Oxaloacetate <=> H2O + Phosphoenolpyruvate + CO2 (R00345, EC 4.1.1.31). Catalysed by phosphoenolpyruvate carboxylase: ppc (sphantq_02246).
Step 4: Oxaloacetate => (S)-Malate. (S)-Malate + NAD+ <=> Oxaloacetate + NADH + H+ (R00342, EC 1.1.1.37). Catalysed by malate dehydrogenase: mdh (sphantq_02643).
Step 5: (S)-Malate <=> Fumarate. (S)-Malate <=> Fumarate + H2O (R01082, EC 4.2.1.2). Catalysed by fumarate hydratase, class I: fumB (sphantq_01835); fumarate hydratase, class II: fumC (sphantq_01504).
Step 6: Fumarate <=> Succinate. Quinone + Succinate <=> Hydroquinone + Fumarate (R02164, EC 1.3.5.1). Catalysed by succinate dehydrogenase flavoprotein subunit: sdhA (sphantq_01198); succinate dehydrogenase iron-sulfur subunit: sdhB (sphantq_02640).
Step 7: Succinate => Succinyl-CoA. ATP + Succinate + CoA <=> ADP + Orthophosphate + Succinyl-CoA (R00405, EC 6.2.1.5). Catalysed by succinyl-CoA synthetase alpha subunit: sucD (sphantq_02644); succinyl-CoA synthetase beta subunit: sucC (sphantq_00953).
Step 8: Succinyl-CoA => 2-Oxoglutarate. Reaction R01197.
Step 9: 2-Oxoglutarate => Isocitrate. Isocitrate + NADP+ <=> 2-Oxoglutarate + CO2 + NADPH + H+ (R00267, EC 1.1.1.42). Catalysed by isocitrate dehydrogenase: icd (sphantq_00924).
Step 10: Isocitrate => cis-Aconitate. Isocitrate <=> cis-Aconitate + H2O (R01900, EC 4.2.1.3). Catalysed by aconitate hydratase 2 / 2-methylisocitrate dehydratase: acnB (sphantq_00825); aconitate hydratase A / 2-methylisocitrate dehydratase: acnA (sphantq_00824).
Step 11: cis-Aconitate => Citrate. Citrate <=> cis-Aconitate + H2O (R01325, EC 4.2.1.3). Catalysed by aconitate hydratase 2 / 2-methylisocitrate dehydratase: acnB; aconitate hydratase A / 2-methylisocitrate dehydratase: acnA.
Step 12: Citrate => (3S)-Citryl-CoA. Reaction R01322.
Step 13: (3S)-Citryl-CoA => Oxaloacetate + Acetyl-CoA. Reaction R00354.

## Further reactions
* Acetyl-CoA => Malonyl-CoA. ATP + Acetyl-CoA + HCO3- <=> ADP + Orthophosphate + Malonyl-CoA (R00742, EC 6.4.1.2). Catalysed by acetyl-CoA carboxylase, biotin carboxylase subunit: accC_1 (sphantq_02653), accC_2 (sphantq_03293); acetyl-CoA carboxylase carboxyl transferase subunit beta: accD (sphantq_00190); acetyl-CoA carboxylase biotin carboxyl carrier protein: accB_2 (sphantq_03271), accB_3 (sphantq_03292).
* (R)-Methylmalonyl-CoA <=> Succinyl-CoA (R00833, EC 5.4.99.2). Catalysed by methylmalonyl-CoA mutase: mcm (sphantq_03341).
* 3-Methylfumaryl-CoA => (3S)-Citramalyl-CoA. 3-Methylfumaryl-CoA + H2O <=> (3S)-Citramalyl-CoA (R09282, EC 4.2.1.153). Catalysed by 3-methylfumaryl-CoA hydratase: meh (sphantq_04452).
* Acetoacetyl-CoA => Acetyl-CoA. 2 Acetyl-CoA <=> CoA + Acetoacetyl-CoA (R00238, EC 2.3.1.9). Catalysed by acetyl-CoA C-acetyltransferase: bktB_1 (sphantq_00647), fadA_2 (sphantq_03025), sphantq_03265, fadA_5 (sphantq_03350).
* 10-Formyltetrahydrofolate => 5,10-Methenyltetrahydrofolate. 5,10-Methenyltetrahydrofolate + H2O <=> 10-Formyltetrahydrofolate + H+ (R01655, EC 3.5.4.9). Catalysed by methylenetetrahydrofolate dehydrogenase (NADP+) / methenyltetrahydrofolate cyclohydrolase: folD_1 (sphantq_01336), folD_2 (sphantq_03757).
* 5,10-Methenyltetrahydrofolate => 5,10-Methylenetetrahydrofolate. 5,10-Methylenetetrahydrofolate + NADP+ <=> 5,10-Methenyltetrahydrofolate + NADPH (R01220, EC 1.5.1.5). Catalysed by methylenetetrahydrofolate dehydrogenase (NADP+) / methenyltetrahydrofolate cyclohydrolase: folD_1, folD_2.
* Acetate => Acetyl-CoA. ATP + Acetate + CoA <=> AMP + Diphosphate + Acetyl-CoA (R00235, EC 6.2.1.1). Catalysed by acetyl-CoA synthetase: acsA (sphantq_01645).

The pathway described above: Carbon fixation pathways in prokaryotes - Sphingobium sp. AntQ-1
KEGG pathway spag00720
Class: Metabolism > Energy metabolism

Carbon fixation is an important pathway for autotrophs living in various environments. Plants and cyanobacteria fix CO2 as organic compounds using solar energy mainly by the reductive pentose phosphate cycle (also called Calvin cycle, Calvin-Benson cycle, or Calvin-Benson-Bassham cycle). There are, at least, five additional carbon fixation pathways known to exist in autotrophic bacteria and archaea, which differ in reducing compounds, energy source, and oxygen sensitivity of enzymes. (i) The reductive citric acid cycle (Arnon-Buchanan cycle) is found in microaerophiles and anaerobes, such as green sulfur bacteria. In one complete turn of this cycle, four molecules of CO2 are fixed by the enzymes that are sensitive to oxygen, resulting in the production of one molecule of oxaloacetate, which is itself an intermediate of the cycle. (ii) The reductive acetyl-CoA pathway (Wood-Ljungdahl pathway) is found in strictly anaerobic bacteria and archaea (Proteobacteria, Planctomycetes, Spirochaetes, and Euryarchaeota), some of which are methane-forming. A bifunctional enzyme, carbon monoxide dehydrogenase/acetyl-CoA synthase, catalyzes the reactions from CO2 to CO and from CO2 to a methyl group, and then to generate acetyl-CoA. (iii) The 3-hydroxypropionate bicycle is found in some green non-sulphur bacteria of the family Chloroflexaceae. In one complete turn of this bicycle, three molecules of bicarbonate are converted into one molecule of pyruvate. In addition, this bicycle provides the secondary benefit of useful intermediates for biosynthesis: acetyl-CoA, glyoxylate, and succinyl-CoA. (iv) The hydroxypropionate-hydroxybutyrate cycle is found in aerobic Crenarchaeota, Acidianus, Metallosphaera, and Sulfolobales. Some of the intermediates and the carboxylation reactions are the same as in the 3-hydroxypropionate bicycle. One complete turn of this cycle generates two molecules of acetyl-CoA, one of which is reutilized in the the cycle and the other is removed for cell material biosynthesis. (v) The dicarboxylate-hydroxybutyrate cycle was named after its intermediates: succinate (a kind of dicarboxylate) and hydroxybutyrate. This cycle has been found only in Ignicoccus hospitals, a strictly anaerobic hyperthermophilic archaea. Recent genome study suggests that this cycle may exist in Desulfurococcales (to which Ignicoccus belongs) and Thermoproteales (a taxon close to the origin of archaea). The first half of the cycle, from acetyl-CoA to succinate-CoA, corresponds to the reductive citric acid cycle and the latter half of the cycle, from succinate-CoA to two molecules of acetyl-CoA, corresponds to the hydroxypropionate-hydroxybutyrate cycle.

## Modules complete in this genome
* Phosphate acetyltransferase-acetate kinase pathway, acetyl-CoA => acetate (M00579)
